poly(glycerol phosphate) wall teichoic acid biosynthesis in an organism or community that the file does not name
Subsystem of MGYG000314960.gff (ParkinsonLab/ChickenGIT_modeling), a genome-scale metabolic model of an organism or community that the file does not name. It holds 5 reactions and 4 genes.

1. ATP phosphohydrolase (protein-secreting), EC 7.6.2.2, 3.6.3.44
   H2O + ATP → Phosphate + H+ + ADP  (cytosol)
   Genes: MGYG000314960_43_3672_5198 or MGYG000314960_43_5683_7137

2. UDP-N-acetyl-D-glucosamine 2-epimerase, EC 5.1.3.14
   H2O + UDP-N-acetylglucosamine → UDP + N-Acetyl-D-mannosamine  (cytosol)
   Genes: MGYG000314960_10_20410_19304

3. UDP-N-acetyl-D-glucosamine 2-epimerase, EC 5.1.3.14
   UDP-N-acetylglucosamine ⇌ UDP-N-acetyl-D-mannosamine  (cytosol)
   Genes: MGYG000314960_10_20410_19304

4. N-acetyl-D-mannosamine N-acetylmannosaminohydrolase, EC 5.1.3.14
   H2O + UDP-N-acetyl-D-mannosamine → UDP + N-Acetyl-D-mannosamine  (cytosol)
   Genes: MGYG000314960_10_20410_19304

5. UDP-N-acetyl-D-glucosamine:undecaprenyl-phosphate N-acetyl-D-glucosamine phosphotransferase, EC 2.7.8.33
   UDP-N-acetylglucosamine + Undecaprenylphosphate ⇌ UMP + Undecaprenyl diphospho N-acetyl-glucosamine  (cytosol)
   Genes: MGYG000314960_10_36286_35435

Genes: MGYG000314960_43_3672_5198, MGYG000314960_43_5683_7137, MGYG000314960_10_20410_19304, MGYG000314960_10_36286_35435